Reactions with no subsystem in Ligilactobacillus ruminis (part 2 of 2)
Subsystem of 1623.0 (lanl/friendlyNets), a genome-scale metabolic model of Ligilactobacillus ruminis. It holds 267 reactions and 173 genes.

134. Maltodextrin phosphorylase (maltopentaose)
   Maltopentaose + Phosphate <-> Glucose-1-phosphate + Maltotetraose  (cytosol)
   Genes: WP_003691745.1

135. 1,4-alpha-glucan-branching enzyme
   Phosphate + Glycogen <-> Glucose-1-phosphate + glycogen(n-1)  (cytosol)
   Genes: WP_003691745.1

136. glycogen synthase (ADPGlc), EC 2.4.1.21
   glycogen(n-1) + ADPglucose <-> Glycogen + ADP  (cytosol)
   Genes: WP_003697220.1

137. diacylglycerol kinase (n-C14:1), EC 2.7.1.107
   1,2-Diacyl-sn-glycerol ditetradec-7-enoyl + ATP -> 1,2-ditetradec-7-enoyl-sn-glycerol 3-phosphate + ADP  (cytosol)
   Genes: WP_004563504.1

138. CDP-diacylglycerol synthetase (n-C14:1), EC 2.7.7.41
   CTP + 1,2-ditetradec-7-enoyl-sn-glycerol 3-phosphate -> CDP-1,2-ditetradec-7-enoylglycerol + PPi + H+  (cytosol)
   Genes: WP_003698452.1

139. anteisoheptadecanoyl-Diacylglycerol kinase, EC 2.7.1.107
   1,2-Dianteisoheptadecanoyl-sn-glycerol + ATP <-> 1,2-dianteisoheptadecanoyl-sn-glycerol 3-phosphate + ADP  (cytosol)
   Genes: WP_004563504.1

140. anteisoheptadecanoyl-phosphatidate cytidylyltransferase, EC 2.7.7.41
   CTP + 1,2-dianteisoheptadecanoyl-sn-glycerol 3-phosphate -> PPi + H+ + CDP-1,2-dianteisoheptadecanoylglycerol  (cytosol)
   Genes: WP_003698452.1

141. 7-methyl-3-hydroxy-octanoyl-ACP hydro-lyase, EC 4.2.1.0
   7-methyl-3-hydroxy-octanoyl-ACP <-> H2O + 7-methyl-trans-oct-2-enoyl-ACP  (cytosol)
   Genes: WP_003698841.1 or WP_003698827.1

142. 7-methyl-trans-oct-2-enoyl-ACP:NAD+ oxidoreductase (A-specific), EC 1.3.1.0
   NADH + 7-methyl-trans-oct-2-enoyl-ACP + H+ -> NAD + 7-methyl-octanoyl-ACP  (cytosol)
   Genes: WP_259959923.1

143. NAD kinase (dTTP), EC 2.7.1.23
   TTP + NAD -> dTDP + NADP + H+  (cytosol)
   Genes: WP_003693569.1

144. palmitoyl-lipoteichoic acid synthesis (n=24), linked, N-acetylglucosamine substituted, EC 2.7.8.-
   Palmitoyllipoteichoic acid (n=24), linked, unsubstituted + 24 UDP-N-acetylglucosamine <-> Palmitoyllipoteichoic acid (n=24), linked, N-acetyl-D-glucosamine + 24 UDP  (cytosol)
   Genes: WP_003692495.1

145. methionyl aminopeptidase
   gly-pro-L + H2O -> L-Proline + Glycine  (cytosol)
   Genes: WP_259961639.1 or WP_003698492.1

146. lactate oxidation, EC 1.1.2.3
   L-Lactate + Ubiquinone-8 -> Ubiquinol-8 + Pyruvate  (cytosol)
   Genes: WP_003692896.1 or WP_003692925.1

147. UTP:pyruvate 2-O-phosphotransferase, EC 2.7.1.40
   UTP + Pyruvate -> UDP + Phosphoenolpyruvate + H+  (cytosol)
   Genes: WP_003698499.1

148. CTP:pyruvate 2-O-phosphotransferase, EC 2.7.1.40
   Pyruvate + CTP -> Phosphoenolpyruvate + H+ + CDP  (cytosol)
   Genes: WP_003698499.1

149. isopentadecanoyl-Diacylglycerol kinase, EC 2.7.1.107
   1,2-Diisopentadecanoyl-sn-glycerol + ATP <-> 1,2-diisopentadecanoyl-sn-glycerol 3-phosphate + ADP  (cytosol)
   Genes: WP_004563504.1

150. isopentadecanoyl-phosphatidate cytidylyltransferase, EC 2.7.7.41
   CTP + 1,2-diisopentadecanoyl-sn-glycerol 3-phosphate -> PPi + H+ + CDP-1,2-diisopentadecanoylglycerol  (cytosol)
   Genes: WP_003698452.1

151. anteisopentadecanoyl-lipoteichoic acid synthesis (n=24), linked, N-acetylglucosamine substituted, EC 2.7.8.-
   Anteisopentadecanoyllipoteichoic acid (n=24), linked, unsubstituted + 24 UDP-N-acetylglucosamine <-> Anteisopentadecanoyllipoteichoic acid (n=24), linked, N-acetyl-D-glucosamine + 24 UDP  (cytosol)
   Genes: WP_003692495.1

152. 8-methyl-trans-dec-2-enoyl-ACP:NAD+ oxidoreductase (A-specific), EC 1.3.1.0
   8-methyl-trans-dec-2-enoyl-ACP + NADH + H+ -> 8-methyl-decanoyl-ACP + NAD  (cytosol)
   Genes: WP_259959923.1

153. diacylglycerol kinase (n-C18:1), EC 2.7.1.107
   1,2-Diacyl-sn-glycerol dioctadec-11-enoyl + ATP <-> 1,2-dioctadec-11-enoyl-sn-glycerol 3-phosphate + ADP  (cytosol)
   Genes: WP_004563504.1

154. CDP-diacylglycerol synthetase (n-C18:1), EC 2.7.7.41
   CTP + 1,2-dioctadec-11-enoyl-sn-glycerol 3-phosphate -> PPi + H+ + CDP-1,2-dioctadec-11-enoylglycerol  (cytosol)
   Genes: WP_003698452.1

155. diacylglycerol kinase (n-C16:0), EC 2.7.1.107
   1,2-Diacyl-sn-glycerol dihexadecanoyl + ATP -> 1,2-dihexadecanoyl-sn-glycerol 3-phosphate + ADP  (cytosol)
   Genes: WP_004563504.1

156. CDP-diacylglycerol synthetase (n-C16:0), EC 2.7.7.41
   CTP + 1,2-dihexadecanoyl-sn-glycerol 3-phosphate -> PPi + H+ + CDP-1,2-dihexadecanoylglycerol  (cytosol)
   Genes: WP_003698452.1

157. 14-methyl-trans-pentadec-2-enoyl-ACP:NAD+ oxidoreductase (A-specific), EC 1.3.1.0
   14-methyl-trans-pentadec-2-enoyl-ACP + NADH + H+ -> 14-methyl-pentadecanoyl-ACP + NAD  (cytosol)
   Genes: WP_259959923.1

158. Undecaprenyl-diphospho-N-acetylmuramoyl-(N-acetylglucosamine)-, EC 6.3.1.2
   Undecaprenyl-diphospho-N-acetylmuramoyl-(N-acetylglucosamine)-L-alanyl-D-glutamyl-L-lysyl-D-alanyl-D-alanine + ATP + NH3 -> Undecaprenyl-diphospho-N-acetylmuramoyl-(N-acetylglucosamine)-L-alanyl-D-glutaminyl-L-lysyl-D-alanyl-D-alanine + ADP + Phosphate + H+  (cytosol)
   Genes: WP_003698640.1

159. 10-methyl-trans-undec-2-enoyl-ACP:NAD+ oxidoreductase (A-specific), EC 1.3.1.0
   10-methyl-trans-undec-2-enoyl-ACP + NADH + H+ -> 10-methyl-undecanoyl-ACP + NAD  (cytosol)
   Genes: WP_259959923.1

160. 6-methyl-trans-hept-2-enoyl-ACP:NAD+ oxidoreductase (A-specific), EC 1.3.1.0
   6-methyl-trans-hept-2-enoyl-ACP + NADH + H+ -> 6-methyl-heptanoyl-ACP + NAD  (cytosol)
   Genes: WP_259959923.1

161. guanylate kinase (GMP:dATP)
   H+ + dATP + GMP <-> GDP + dADP  (cytosol)
   Genes: WP_003698624.1

162. 6-methyl-3-hydroxy-octanoyl-ACP hydro-lyase, EC 4.2.1.0
   6-methyl-3-hydroxy-octanoyl-ACP <-> H2O + 6-methyl-trans-oct-2-enoyl-ACP  (cytosol)
   Genes: WP_003698841.1 or WP_003698827.1

163. 6-methyl-trans-oct-2-enoyl-ACP:NAD+ oxidoreductase (A-specific), EC 1.3.1.0
   6-methyl-trans-oct-2-enoyl-ACP + NADH + H+ -> 6-methyl-octanoyl-ACP + NAD  (cytosol)
   Genes: WP_259959923.1

164. Isomaltose 6-alpha-D-glucanohydrolase, EC 3.2.1.10
   Brachiose + H2O -> 2 D-Glucose  (cytosol)
   Genes: WP_003692314.1 or WP_003692410.1

165. RNA transcription
   -> RNA transcription  (cytosol)
   Genes: (WP_003692829.1 or WP_003692828.1) and WP_003695901.1 and WP_003698605.1 and WP_003698513.1 and WP_003697678.1 and WP_003692979.1 and (WP_003692829.1 or WP_003692828.1) and WP_003693869.1 and WP_003695840.1

166. murein D,D-carboxypeptidase (murein5p4p) (periplasm), EC 3.4.16.4
   two linked disacharide pentapeptide and tetrapeptide murein units (uncrosslinked, middle of chain) + H2O <-> D-Alanine + two linked disacharide tetrapeptide murein units (uncrosslinked, middle of chain)  (cytosol)
   Genes: WP_003693150.1 or WP_003691932.1

167. myristoyl-lipoteichoic acid synthesis (n=24), unlinked, D-alanine substituted
   24 D-Alanine + Myristoyllipoteichoic acid (n=24), linked, unsubstituted + 24 ATP -> Myristoyllipoteichoic acid (n=24), linked, D-alanine substituted + 24 PPi + 24 AMP + 50 H+  (cytosol)
   Genes: WP_003692055.1

168. isopentadecanoyl-lipoteichoic acid synthesis (n=24), unlinked, D-alanine substituted
   Isopentadecanoyllipoteichoic acid (n=24), linked, unsubstituted + 24 ATP + 24 D-Alanine -> Isopentadecanoyllipoteichoic acid (n=24), linked, D-alanine substituted + 24 PPi + 24 AMP + 48 H+  (cytosol)
   Genes: WP_003692055.1

169. isotetradecanoyl-lipoteichoic acid synthesis (n=24), unlinked, D-alanine substituted
   Isotetradecanoyllipoteichoic acid (n=24), linked, unsubstituted + 24 ATP + 24 D-Alanine -> Isotetradecanoyllipoteichoic acid (n=24), linked, D-alanine substituted + 24 PPi + 24 AMP + 48 H+  (cytosol)
   Genes: WP_003692055.1

170. palmitoyl-lipoteichoic acid synthesis (n=24), unlinked, D-alanine substituted
   24 ATP + 24 D-Alanine + Palmitoyllipoteichoic acid (n=24), linked, unsubstituted -> Palmitoyllipoteichoic acid (n=24), linked, D-alanine substituted + 24 PPi + 24 AMP + 48 H+  (cytosol)
   Genes: WP_003692055.1

171. isohexadecanoyl-lipoteichoic acid synthesis (n=24), unlinked, D-alanine substituted
   Isohexadecanoyllipoteichoic acid (n=24), linked, unsubstituted + 24 ATP + 24 D-Alanine -> Isohexadecanoyllipoteichoic acid (n=24), linked, D-alanine substituted + 24 PPi + 24 AMP + 48 H+  (cytosol)
   Genes: WP_003692055.1

172. anteisopentadecanoyl-lipoteichoic acid synthesis (n=24), unlinked, D-alanine substituted
   24 ATP + 24 D-Alanine + Anteisopentadecanoyllipoteichoic acid (n=24), linked, unsubstituted -> Anteisopentadecanoyllipoteichoic acid (n=24), linked, D-alanine substituted + 24 PPi + 24 AMP + 47 H+  (cytosol)
   Genes: WP_003692055.1

173. D-alanine-poly(phosphoribitol) ligase, EC 6.1.1.13
   Prenol-45n teichoic acid + 45 ATP + 45 D-Alanine -> Prenol-45n teichoic acid-alanine substituted + 45 PPi + 45 AMP + 90 H+  (cytosol)
   Genes: WP_003692060.1 and WP_003692055.1 and WP_003692061.1

174. isoheptadecanoyl-lipoteichoic acid synthesis (n=24), unlinked, D-alanine substituted
   Isoheptadecanoyllipoteichoic acid (n=24), linked, unsubstituted + 24 ATP + 24 D-Alanine -> Isoheptadecanoyllipoteichoic acid (n=24), linked, D-alanine substituted + 24 PPi + 24 AMP + 48 H+  (cytosol)
   Genes: WP_003692055.1

175. murein D,D-carboxypeptidase (murein5px4p) (periplasm), EC 3.4.16.4
   two disacharide linked murein units, pentapeptide crosslinked tetrapeptide (A2pm->D-ala) (middle of chain) + H2O <-> D-Alanine + two disacharide linked murein units, tetrapeptide corsslinked tetrapeptide (A2pm->D-ala) (middle of chain)  (cytosol)
   Genes: WP_003693150.1 or WP_003691932.1

176. anteisoheptadecanoyl-lipoteichoic acid synthesis (n=24), unlinked, D-alanine substituted
   Anteisoheptadecanoyllipoteichoic acid (n=24), linked, unsubstituted + 24 ATP + 24 D-Alanine -> Anteisoheptadecanoyllipoteichoic acid (n=24), linked, D-alanine substituted + 24 PPi + 24 AMP + 48 H+  (cytosol)
   Genes: WP_003692055.1

177. stearoyl-lipoteichoic acid synthesis (n=24), unlinked, D-alanine substituted
   24 ATP + 24 D-Alanine + Stearoyllipoteichoic acid (n=24), linked, unsubstituted -> Stearoyllipoteichoic acid (n=24), linked, D-alanine substituted + 24 PPi + 24 AMP + 48 H+  (cytosol)
   Genes: WP_003692055.1

178. murein D,D-endopeptidase (murein4px4p) (periplasm)
   two disacharide linked murein units, tetrapeptide corsslinked tetrapeptide (A2pm->D-ala) (middle of chain) + H2O <-> two linked disacharide tetrapeptide murein units (uncrosslinked, middle of chain)  (cytosol)
   Genes: WP_003693150.1 or WP_003691932.1

179. 3-hydroxyacyl-[acyl-carrier-protein] dehydratase (n-C18:1), EC 4.2.1.61
   (R)-3-hydroxy-cis-vacc-11-enoyl-[acyl-carrier protein] <-> trans-3-cis-11-vacceoyl-[acyl-carrier protein] + H2O  (cytosol)
   Genes: WP_003698841.1 or WP_003698827.1

180. aminopeptidase, EC 3.4.13.18
   Ala-Leu + H2O -> L-Alanine + L-Leucine  (cytosol)
   Genes: WP_259961639.1 or WP_003698492.1

181. Protein biosynthesis
   -> Protein biosynthesis  (cytosol)
   Genes: (WP_003698465.1 and WP_003692920.1 and WP_003696947.1 and WP_003698518.1 and WP_003695889.1 and WP_003693185.1 and WP_003696919.1 and WP_003692944.1 and WP_003698495.1 and WP_003692968.1 and WP_003698905.1 and WP_003698503.1 and WP_003694124.1 and WP_003692960.1 and WP_004563600.1 and WP_003698071.1 and WP_003692977.1 and WP_003698908.1 and WP_046923077.1 and WP_003692951.1 and WP_003698087.1 and WP_003693779.1 and WP_003692946.1 and WP_003692937.1 and WP_003692797.1 and WP_003698907.1 and WP_003692939.1 and WP_003698715.1 and WP_003693224.1 and WP_003693670.1 and WP_003692955.1 and WP_003692799.1 and WP_003697606.1 and WP_003695880.1 and WP_003693390.1 and WP_003692943.1 and WP_003692795.1 and WP_003692959.1 and WP_003698682.1 and WP_003698906.1 and WP_003694097.1 and WP_003692941.1 and WP_003698896.1 and (WP_003693194.1 or WP_004563477.1) and WP_035158657.1 and WP_003692949.1 and WP_003698623.1 and WP_003694299.1 and WP_003692954.1 and WP_003698600.1 and WP_003693206.1 and WP_003692963.1 and WP_003694116.1 and WP_003698374.1 and WP_003692961.1 and WP_003695891.1 and WP_035159072.1 and WP_003692838.1 and WP_003698573.1 and WP_003698657.1 and WP_003692966.1 and WP_003692980.1 and WP_003694425.1 and WP_003693274.1 and WP_003696429.1 and WP_003694225.1 and WP_003692835.1 and WP_003698574.1 and WP_003692978.1 and WP_003692947.1 and WP_003693127.1 and WP_003696805.1 and WP_003694096.1 and WP_003692957.1) or WP_003693210.1 or WP_003698928.1 or WP_003693203.1

182. polyphosphate kinase, EC 2.7.4.1
   ATP + Phosphate <-> ADP + PPi  (cytosol)
   Genes: WP_003698726.1

183. dTDP-6-deoxy-L-mannose:NADP+ 4-oxidoreductase, EC 1.1.1.133
   GDP-L-rhamnose + NADP <-> GDP-4-oxo-L-rhamnose + NADPH + H+  (cytosol)
   Genes: WP_003697764.1

184. N-Acetyl-D-glucosamine(anhydrous)N-Acetylmuramyl-tripeptide amidase
   N-Acetyl-D-glucosamine(anhydrous)N-Acetylmuramyl-tripeptide + H2O <-> L-alanine-D-glutamate-meso-2,6-diaminoheptanedioate + N-Acetyl-D-glucosamine(anhydrous)N-Acetylmuramic acid  (cytosol)
   Genes: WP_003692779.1 or WP_003698459.1

185. anhydrous-N-Acetylmuramyl-tripeptide amidase
   1,6-anhydrous-N-Acetylmuramyl-tripeptide + H2O <-> 1,6-anhydrous-N-Acetylmuramate + L-alanine-D-glutamate-meso-2,6-diaminoheptanedioate  (cytosol)
   Genes: WP_003692779.1 or WP_003698459.1

186. anhydrous-N-Acetylmuramyl-tetrapeptide amidase
   1,6-anhydrous-N-Acetylmuramyl-tetrapeptide + H2O <-> L-alanine-D-glutamate-meso-2,6-diaminoheptanedioate-D-alanine + 1,6-anhydrous-N-Acetylmuramate  (cytosol)
   Genes: WP_003692779.1 or WP_003698459.1

187. N-Acetyl-D-glucosamine(anhydrous)N-Acetylmuramyl-tetrapeptide amidase
   N-Acetyl-D-glucosamine(anhydrous)N-Acetylmuramyl-tetrapeptide + H2O <-> L-alanine-D-glutamate-meso-2,6-diaminoheptanedioate-D-alanine + N-Acetyl-D-glucosamine(anhydrous)N-Acetylmuramic acid  (cytosol)
   Genes: WP_003692779.1 or WP_003698459.1

188. isohexadecanoyl-Diacylglycerol kinase, EC 2.7.1.107
   1,2-Diisohexadecanoyl-sn-glycerol + ATP -> ADP + 1,2-diisohexadecanoyl-sn-glycerol 3-phosphate  (cytosol)
   Genes: WP_004563504.1

189. isohexadecanoyl-phosphatidate cytidylyltransferase, EC 2.7.7.41
   1,2-diisohexadecanoyl-sn-glycerol 3-phosphate + CTP -> PPi + H+ + CDP-1,2-diisohexadecanoylglycerol  (cytosol)
   Genes: WP_003698452.1

190. Lysophospholipase L2 (2-acylglycerophosphoglycerol, n-C14:1), EC 3.1.1.5
   2-Acyl-sn-glycero-3-phosphoglycerol tetradec-7-enoyl + H2O -> H+ + Glycerophosphoglycerol + tetradecenoate  (cytosol)
   Genes: WP_003698910.1

191. diacylglycerol kinase (n-C18:0), EC 2.7.1.107
   1,2-Diacyl-sn-glycerol dioctadecanoyl + ATP -> ADP + 1,2-dioctadecanoyl-sn-glycerol 3-phosphate  (cytosol)
   Genes: WP_004563504.1

192. CDP-diacylglycerol synthetase (n-C18:0), EC 2.7.7.41
   1,2-dioctadecanoyl-sn-glycerol 3-phosphate + CTP -> CDP-1,2-dioctadecanoylglycerol + PPi + H+  (cytosol)
   Genes: WP_003698452.1

193. Maltodextrin glucosidase (dextrin)
   Dextrin + 5 H2O -> 6 D-Glucose  (cytosol)
   Genes: WP_003692314.1 or WP_003692410.1

194. 3-Phospho-D-glyceroyl phosphate phosphohydrolase, EC 3.6.1.7
   H2O + 1,3-Bisphospho-D-glycerate -> Phosphate + H+ + 3-Phosphoglycerate  (cytosol)
   Genes: WP_003694527.1 or WP_003698116.1

195. ATP:D-fructose 6-phosphotransferase, EC 2.7.1.1, 2.7.1.4
   D-Fructose + ATP -> ADP + H+ + D-fructose-6-phosphate  (cytosol)
   Genes: WP_035158647.1

196. D-mannose-6-phosphate aldose-ketose-isomerase, EC 5.3.1.8
   D-mannose-6-phosphate <-> D-fructose-6-phosphate  (cytosol)
   Genes: WP_003698773.1

197. D-glucose-6-phosphate aldose-ketose-isomerase, EC 5.3.1.9
   D-glucose-6-phosphate <-> D-fructose-6-phosphate  (cytosol)
   Genes: WP_003691691.1

198. Arbutin 6-phosphate glucohydrolase, EC 3.2.1.86
   H2O + Arbutin-6P <-> D-glucose-6-phosphate + Quinol  (cytosol)
   Genes: WP_003693065.1 or WP_003692323.1 or WP_003697568.1 or WP_003695941.1

199. 11-methyl-trans-dodec-2-enoyl-ACP:NAD+ oxidoreductase (A-specific), EC 1.3.1.0
   11-methyl-trans-dodec-2-enoyl-ACP + NADH + H+ -> 11-methyl-dodecanoyl-ACP + NAD  (cytosol)
   Genes: WP_259959923.1

200. 13-methyl-3-hydroxy-tetra-decanoyl-ACP hydro-lyase, EC 4.2.1.0
   13-methyl-3-hydroxy-tetra-decanoyl-ACP <-> H2O + 13-methyl-trans-tetra-dec-2-enoyl-ACP  (cytosol)
   Genes: WP_003698841.1 or WP_003698827.1

201. 13-methyl-trans-tetra-dec-2-enoyl-ACP:NAD+ oxidoreductase (A-specific), EC 1.3.1.0
   13-methyl-trans-tetra-dec-2-enoyl-ACP + NADH + H+ -> 13-methyl-tetra-decanoyl-ACP + NAD  (cytosol)
   Genes: WP_259959923.1

202. 6-phospho-beta-glucosidase
   H2O + Salicin-6P -> D-glucose-6-phosphate + Saligenin  (cytosol)
   Genes: WP_003693065.1 or WP_003692323.1 or WP_003697568.1 or WP_003695941.1

203. isoheptadecanoyl-Diacylglycerol kinase, EC 2.7.1.107
   1,2-Diisoheptadecanoyl-sn-glycerol + ATP <-> 1,2-diisoheptadecanoyl-sn-glycerol 3-phosphate + ADP  (cytosol)
   Genes: WP_004563504.1

204. isoheptadecanoyl-phosphatidate cytidylyltransferase, EC 2.7.7.41
   CTP + 1,2-diisoheptadecanoyl-sn-glycerol 3-phosphate -> PPi + H+ + CDP-1,2-diisoheptadecanoylglycerol  (cytosol)
   Genes: WP_003698452.1

205. 3-hydroxyacyl-[acyl-carrier-protein] dehydratase (n-C18:0), EC 4.2.1.61
   R-3-Hydroxyoctadecanoyl-acyl-carrierprotein- <-> trans-octadec-2-enoyl-[acyl-carrier protein] + H2O  (cytosol)
   Genes: WP_003698841.1 or WP_003698827.1

206. enoyl-[acyl-carrier-protein] reductase (NADH) (n-C18:0), EC 1.3.1.9
   NADH + H+ + trans-octadec-2-enoyl-[acyl-carrier protein] <-> Octadecanoyl-ACP + NAD  (cytosol)
   Genes: WP_259959923.1

207. 3-Oxooctodecanoyl-ACP:malonyl-[acyl-carrier-protein] C-acyltransferase (decarboxylating), EC 2.3.1.0
   hexadecanoyl-acp + Malonyl-acyl-carrierprotein- -> CO2 + ACP + 3-Oxooctodecanoyl-ACP  (cytosol)
   Genes: WP_003698830.1

208. 3-Hydroxyoctodecanoyl-ACP:NADP+ oxidoreductase, EC 1.1.1.0
   3-Oxooctodecanoyl-ACP + NADPH + H+ <-> 3-Hydroxyoctodecanoyl-ACP + NADP  (cytosol)
   Genes: WP_003698831.1

209. trans-Octodec-2-enoyl-ACP hydro-lyase, EC 4.2.1.0
   3-Hydroxyoctodecanoyl-ACP <-> trans-Octodec-2-enoyl-ACP + H2O  (cytosol)
   Genes: WP_003698841.1 or WP_003698827.1

210. isopentadecanoyl-lipoteichoic acid synthesis (n=24), linked, N-acetylglucosamine substituted, EC 2.7.8.-
   24 UDP-N-acetylglucosamine + Isopentadecanoyllipoteichoic acid (n=24), linked, unsubstituted <-> Isopentadecanoyllipoteichoic acid (n=24), linked, N-acetyl-D-glucosamine + 24 UDP  (cytosol)
   Genes: WP_003692495.1

211. L-Lactate dehydrogenase (menaquinone), EC 1.1.2.3
   Menaquinone 8 + L-Lactate -> Menaquinol 8 + Pyruvate  (cytosol)
   Genes: WP_003692896.1 or WP_003692925.1

212. anteisopentadecanoyl-Diacylglycerol kinase, EC 2.7.1.107
   1,2-Dianteisopentadecanoyl-sn-glycerol + ATP <-> ADP + 1,2-dianteisopentadecanoyl-sn-glycerol 3-phosphate  (cytosol)
   Genes: WP_004563504.1

213. anteisopentadecanoyl-phosphatidate cytidylyltransferase, EC 2.7.7.41
   1,2-dianteisopentadecanoyl-sn-glycerol 3-phosphate + CTP -> PPi + H+ + CDP-1,2-dianteisopentadecanoylglycerol  (cytosol)
   Genes: WP_003698452.1

214. 9-methyl-3-hydroxy-decanoyl-ACP hydro-lyase, EC 4.2.1.0
   9-methyl-3-hydroxy-decanoyl-ACP <-> 9-methyl-trans-dec-2-enoyl-ACP + H2O  (cytosol)
   Genes: WP_003698841.1 or WP_003698827.1

215. 9-methyl-trans-dec-2-enoyl-ACP:NAD+ oxidoreductase (A-specific), EC 1.3.1.0
   NADH + H+ + 9-methyl-trans-dec-2-enoyl-ACP -> 9-methyl-decanoyl-ACP + NAD  (cytosol)
   Genes: WP_259959923.1

216. Lysophospholipase L2 (2-acylglycerophosphoethanolamine, n-C14:1), EC 3.1.1.5
   2-Acyl-sn-glycero-3-phosphoethanolamine tetradec-7-enoyl + H2O -> H+ + Glycerophosphoethanolamine + tetradecenoate  (cytosol)
   Genes: WP_003698910.1

217. 10-methyl-trans-dodec-2-enoyl-ACP:NAD+ oxidoreductase (A-specific), EC 1.3.1.0
   10-methyl-trans-dodec-2-enoyl-ACP + NADH + H+ -> 10-methyl-dodecanoyl-ACP + NAD  (cytosol)
   Genes: WP_259959923.1

218. 4-methyl-trans-pent-2-enoyl-ACP:NAD+ oxidoreductase (A-specific), EC 1.3.1.0
   4-methyl-trans-pent-2-enoyl-ACP + NADH + H+ -> 4-methyl-pentanoyl-ACP + NAD  (cytosol)
   Genes: WP_259959923.1

219. 12-methyl-trans-tridec-2-enoyl-ACP:NAD+ oxidoreductase (A-specific), EC 1.3.1.0
   12-methyl-trans-tridec-2-enoyl-ACP + NADH + H+ -> 12-methyl-tridecanoyl-ACP + NAD  (cytosol)
   Genes: WP_259959923.1

220. Lysophospholipase L1 (2-acylglycerophosphoethanolamine, n-C18:0) (periplasm), EC 3.1.1.5
   H2O + H+ + L-2-Lysophosphatidylethanolamine -> Glycerophosphoethanolamine + ocdca  (cytosol)
   Genes: WP_003698910.1

221. 14-methyl-trans-hexa-dec-2-enoyl-ACP:NAD+ oxidoreductase (A-specific), EC 1.3.1.0
   14-methyl-trans-hexa-dec-2-enoyl-ACP + NADH + H+ -> 14-methyl-hexa-decanoyl-ACP + NAD  (cytosol)
   Genes: WP_259959923.1

222. isohexadecanoyl-lipoteichoic acid synthesis (n=24), linked, N-acetylglucosamine substituted, EC 2.7.8.-
   24 UDP-N-acetylglucosamine + Isohexadecanoyllipoteichoic acid (n=24), linked, unsubstituted <-> Isohexadecanoyllipoteichoic acid (n=24), linked, N-acetyl-D-glucosamine + 24 UDP  (cytosol)
   Genes: WP_003692495.1

223. Lysophospholipase L2 (2-acylglycerophosphotidate, n-C14:1), EC 3.1.1.5
   2-tetradec-7-enoyl-sn-glycerol 3-phosphate + H2O -> 2 H+ + Glycerol-3-phosphate + tetradecenoate  (cytosol)
   Genes: WP_003698910.1

224. murein D,D-endopeptidase (murein4px4px4p) (periplasm)
   three disacharide linked murein units (tetrapeptide crosslinked tetrapeptide (A2pm->D-ala) & tetrapeptide corsslinked tetrapeptide (A2pm->D-ala)) (middle of chain) + H2O <-> three disacharide linked murein units (tetrapeptide crosslinked tetrapeptide (A2pm->D-ala), one uncrosslinked tetrapaptide) (middle of chain)  (cytosol)
   Genes: WP_003693150.1 or WP_003691932.1

225. diacylglycerol kinase (n-C12:0), EC 2.7.1.107
   1,2-Diacyl-sn-glycerol didodecanoyl + ATP -> ADP + 1,2-didodecanoyl-sn-glycerol 3-phosphate  (cytosol)
   Genes: WP_004563504.1

226. CDP-diacylglycerol synthetase (n-C12:0), EC 2.7.7.41
   1,2-didodecanoyl-sn-glycerol 3-phosphate + CTP -> CDP-1,2-didodecanoylglycerol + PPi + H+  (cytosol)
   Genes: WP_003698452.1

227. 4-methyl-trans-hex-2-enoyl-ACP:NAD+ oxidoreductase (A-specific), EC 1.3.1.0
   4-methyl-trans-hex-2-enoyl-ACP + NADH + H+ -> 4-methyl-hexanoyl-ACP + NAD  (cytosol)
   Genes: WP_259959923.1

228. glucosyltransferase III (LPS core synthesis)
   glucosyl-galactosyl-glucosyl-inner core oligosaccharide lipid A + UDP-glucose <-> glucosyl-glucosyl-galactosyl-glucosyl-inner core oligosaccharide lipid A + UDP  (cytosol)
   Genes: WP_003693143.1

229. 6-phospho-beta-D-glucosyl-(1->4)-D-glucose 6-phosphoglucohydrolase, EC 3.2.1.86
   cellobiose 6-phoshate + H2O -> D-Glucose + D-glucose-6-phosphate  (cytosol)
   Genes: WP_003693065.1 or WP_003692323.1 or WP_003697568.1 or WP_003695941.1

230. 8-methyl-trans-non-2-enoyl-ACP:NAD+ oxidoreductase (A-specific), EC 1.3.1.0
   8-methyl-trans-non-2-enoyl-ACP + NADH + H+ -> 8-methyl-nonanoyl-ACP + NAD  (cytosol)
   Genes: WP_259959923.1

231. Undecaprenyl-diphospho-N-acetylmuramoyl-(N-acetylglucosamine)-, EC 6.3.1.2
   ATP + NH3 + Undecaprenyl-diphospho-N-acetylmuramoyl--N-acetylglucosamine-L-ala-D-glu-meso-2-6-diaminopimeloyl-D-ala-D-ala -> Undecaprenyl-diphospho-N-acetylmuramoyl-(N-acetylglucosamine)-L-alanyl-D-glutaminyl-meso-2,6-diaminopimeloyl-D-alanyl-D-alanine + ADP + Phosphate + H+  (cytosol)
   Genes: WP_003698640.1

232. 3-hydroxyacyl-[acyl-carrier-protein] dehydratase (n-C14:1), EC 4.2.1.61
   (R)-3-hydroxy-cis-myristol-7-eoyl-[acyl-carrier protein] <-> trans-3-cis-7-myristoleoyl-[acyl-carrier protein] + H2O  (cytosol)
   Genes: WP_003698841.1 or WP_003698827.1

233. Acetamide amidohydrolase, EC 3.5.1.4
   Acetamide + H2O -> NH3 + Acetate  (cytosol)
   Genes: WP_225430497.1

234. myristoyl-lipoteichoic acid synthesis (n=24), linked, N-acetylglucosamine substituted, EC 2.7.8.-
   24 UDP-N-acetylglucosamine + Myristoyllipoteichoic acid (n=24), linked, unsubstituted <-> Myristoyllipoteichoic acid (n=24), linked, N-acetyl-D-glucosamine + 24 UDP  (cytosol)
   Genes: WP_003692495.1

235. isotetradecanoyl-Diacylglycerol kinase, EC 2.7.1.107
   1,2-Diisotetradecanoyl-sn-glycerol + ATP <-> ADP + 1,2-diisotetradecanoyl-sn-glycerol 3-phosphate  (cytosol)
   Genes: WP_004563504.1

236. isotetradecanoyl-phosphatidate cytidylyltransferase, EC 2.7.7.41
   1,2-diisotetradecanoyl-sn-glycerol 3-phosphate + CTP -> PPi + H+ + CDP-1,2-diisotetradecanoylglycerol  (cytosol)
   Genes: WP_003698452.1

237. isotetradecanoyl-lipoteichoic acid synthesis (n=24), linked, N-acetylglucosamine substituted, EC 2.7.8.-
   24 UDP-N-acetylglucosamine + Isotetradecanoyllipoteichoic acid (n=24), linked, unsubstituted <-> Isotetradecanoyllipoteichoic acid (n=24), linked, N-acetyl-D-glucosamine + 24 UDP  (cytosol)
   Genes: WP_003692495.1

238. polyphosphate kinase, EC 2.7.4.1
   ATP + PPi + H+ <-> ADP + Triphosphate  (cytosol)
   Genes: WP_003698726.1

239. adenylate kinase (Inorganic triphosphate)
   AMP + Triphosphate <-> ADP + PPi  (cytosol)
   Genes: WP_003692974.1

240. 5-methyl-trans-hex-2-enoyl-ACP:NAD+ oxidoreductase (A-specific), EC 1.3.1.0
   5-methyl-trans-hex-2-enoyl-ACP + NADH + H+ -> 5-methyl-hexanoyl-ACP + NAD  (cytosol)
   Genes: WP_259959923.1

241. diacylglycerol kinase (n-C14:0), EC 2.7.1.107
   1,2-Diacyl-sn-glycerol ditetradecanoyl + ATP -> ADP + 1,2-ditetradecanoyl-sn-glycerol 3-phosphate  (cytosol)
   Genes: WP_004563504.1

242. CDP-diacylglycerol synthetase (n-C14:0), EC 2.7.7.41
   1,2-ditetradecanoyl-sn-glycerol 3-phosphate + CTP -> PPi + H+ + CDP-1,2-ditetradecanoylglycerol  (cytosol)
   Genes: WP_003698452.1

243. diacylglycerol kinase (n-C16:1), EC 2.7.1.107
   1,2-Diacyl-sn-glycerol dihexadec-9-enoyl + ATP -> ADP + 1,2-dihexadec-9-enoyl-sn-glycerol 3-phosphate  (cytosol)
   Genes: WP_004563504.1

244. CDP-diacylglycerol synthetase (n-C16:1), EC 2.7.7.41
   1,2-dihexadec-9-enoyl-sn-glycerol 3-phosphate + CTP -> PPi + H+ + CDP-1,2-dihexadec-9-enoylglycerol  (cytosol)
   Genes: WP_003698452.1

245. rxn04132
   5-Hydroxyisourate + H2O -> CO2 + H+ + (R)-Allantoin  (cytosol)

246. rxn04133
   H2O + 5-Hydroxyisourate -> Allantoin + CO2 + H+  (cytosol)

247. RXN-13329
   Glyoxalate + NH3 -> Iminoglycine + H2O  (cytosol)

248. rxn12008, EC 2.5.1.-
   all-trans-Heptaprenyl diphosphate + Isopentenyldiphosphate -> Farnesylfarnesylgeraniol + PPi + H+  (cytosol)

249. O-Succinylbenzoyl-CoA 1,4-dihydroxy-2-naphthoate-lyase, EC 4.1.3.36
   Succinylbenzoyl-CoA -> CoA + 1-4-Dihydroxy-2-naphthoate  (cytosol)

250. TECA4S
   30 UDP-N-acetyl-D-galactosamine + H2O + 30 UDP-glucose -> 30 UDP + 30 H+ + 30 UMP + tcam  (cytosol)

251. stearoyl-UDP-glucosyltransferase (monoglucosyl)
   UDP-glucose + 1,2-Diacyl-sn-glycerol dioctadecanoyl -> Monoglucosyl-1,2 distearoylglycerol + UDP  (cytosol)

252. stearoyl-UDP-glucosyltransferase (diglucosyl)
   UDP-glucose + Monoglucosyl-1,2 distearoylglycerol -> UDP + Diglucosyl-1,2 distearoylglycerol  (cytosol)

253. stearoyl-lipoteichoic acid synthesis (n=24), linked, unsubstituted, EC 2.7.8.12
   Diglucosyl-1,2 distearoylglycerol + 24 CDPglycerol -> 24 CMP + 24 H+ + Stearoyllipoteichoic acid (n=24), linked, unsubstituted  (cytosol)

254. stearoyl-lipoteichoic acid synthesis (n=24), linked, N-acetylglucosamine substituted, EC 2.7.8.-
   Stearoyllipoteichoic acid (n=24), linked, unsubstituted + 24 UDP-N-acetylglucosamine <-> Stearoyllipoteichoic acid (n=24), linked, N-acetyl-D-glucosamine + 24 UDP  (cytosol)
   Genes: WP_003692495.1

255. stearoyl-lipoteichoic acid synthesis (n=24), linked, glucose substituted, EC 2.4.1.52
   24 UDP-glucose + Stearoyllipoteichoic acid (n=24), linked, unsubstituted -> 24 UDP + Stearoyllipoteichoic acid (n=24), linked, glucose substituted  (cytosol)

256. nitrite Reductase (Menaquinole-8, periplasm)
   2 H2O + NH3 + 3 Menaquinone 8 -> Nitrite + 2 H+ + 3 Menaquinol 8  (cytosol)

257. Adenosine 3',5'-bisphosphate 3'-phosphohydrolase, EC 3.1.3.7
   H2O + Adenosine 3-5-bisphosphate -> Phosphate + AMP  (cytosol)

258. CDP-glycerol:poly(glycerophosphate) glycerophosphotransferase, EC 2.7.8.12
   45 CDPglycerol + N-Acetyl-beta-D-mannosaminyl-1,4-N-acetyl-D- glucosaminyldiphosphoundecaprenol -> 45 CMP + 45 H+ + Prenol-45n teichoic acid  (cytosol)

259. Poly(glycerol-phosphate) alpha-glucosyltransferase, EC 2.4.1.52
   45 UDP-glucose + Prenol-45n teichoic acid -> 45 UDP + Prenol-45n teichoic acid-glucose substituted  (cytosol)

260. 3-oxoacyl-[acyl-carrier-protein] reductase
   NADPH + H+ + 3-oxododecanoyl-acp -> NADP + 3-hydroxydodecanoyl-acp  (cytosol)

261. 3-hydroxyacyl-[acyl-carrier-protein] dehydrase
   3-hydroxydodecanoyl-acp -> H2O + (2E)-Dodecenoyl-[acp]  (cytosol)

262. CYSTATHIONASE-RXN
   H2O + (2R)-2-azaniumyl-4-{[(2R)-2-azaniumyl-2-carboxylatoethyl]sulfanyl}butanoate -> L-Cysteine + L-Homoserine  (cytosol)

263. trehalose 6-phosphate:phosphate b-D-glucosyltransferase, EC 2.4.1.216
   Phosphate + Trehalose 6-phosphate -> 6-O-phosphonato-alpha-D-glucopyranose + beta-D-Glucose 1-phosphate  (cytosol)

264. D-glucose-6-phosphate:NADP+ 1-oxidoreductase, EC 1.1.1.49
   NADP + 6-O-phosphonato-alpha-D-glucopyranose -> NADPH + H+ + 6-phospho-D-glucono-1-5-lactone  (cytosol)

265. RXN-7678
   Chlorophyll b + NADP -> 7(1)-Hydroxychlorophyll a + NADPH + O2  (cytosol)

266. biotin-carboxyl-carrier-protein:carbon-dioxide ligase (ADP-forming), EC 6.3.4.14
   H2CO3 + Holo-[carboxylase] + ATP -> Carboxybiotin-carboxyl-carrier protein + ADP + Phosphate + H+  (cytosol)
   Genes: WP_003698829.1 and (WP_003693447.1 or WP_003693442.1) and WP_004563436.1

267. Acetyl-CoA:carbon-dioxide ligase (ADP-forming), EC 6.4.1.2
   Acetyl-CoA + Carboxybiotin-carboxyl-carrier protein -> Malonyl-CoA + Holo-[carboxylase]  (cytosol)
   Genes: WP_003694555.1 and WP_003698817.1